Path2Models BMID000000140382: D-Glutamine and D-glutamate metabolism
Organism: Leptospira biflexa serovar Patoc (strain Patoc 1 / ATCC 23582 / Paris)
6 reactions and 7 genes.
The model assigns no subsystems; reactions are grouped by the KEGG pathway of their KEGG reaction, so a group may be only a fragment of its pathway. Arrows are two-way because the pipeline did not curate directions.

1. UDP-N-acetylmuramoyl-L-alanine:D-glutamate ligase(ADP-forming) (MNXR5205_i), EC 6.3.2.9
   H(+) + ADP + phosphate + UDP-N-acetylmuramoyl-L-alanyl-D-glutamate(4-) <-> UDP-N-acetylmuramoyl-L-alaninate(3-) + ATP + D-glutamate  (intracellular)
   Genes: LEPBI_I1196
   KEGG R02783

2. glutamate racemase (MNXR31606_i), EC 5.1.1.3
   L-glutamate <-> D-glutamate  (intracellular)
   Genes: LEPBI_I0913
   KEGG R00260

3. UDP-N-acetylmuramate:L-alanine ligase (ADP-forming) (MNXR55986_i), EC 6.3.2.8
   H(+) + UDP-N-acetylmuramoyl-L-alaninate(3-) + ADP + phosphate <-> ATP + L-alanine zwitterion + UDP-N-acetyl-alpha-D-muramate  (intracellular)
   Genes: LEPBI_I1756
   KEGG R03193

4. L-Glutamine amidohydrolase (MNXR32746_i), EC 1.4.1.13, 1.4.7.1, 3.5.1.2, 3.5.1.38, 4.3.3.6, 6.3.5.4, 6.3.5.5
   H2O + L-glutamine zwitterion <-> NH4(+) + L-glutamate  (intracellular)
   Genes: LEPBI_I1418
   KEGG R00256

5. L-glutamate:NAD+ oxidoreductase (deaminating) (MNXR32818_i), EC 1.4.1.2, 1.4.1.3, 1.4.1.4
   H2O + NAD(+) + L-glutamate <-> H(+) + NADH(2-) + NH4(+) + 2-oxoglutarate  (intracellular)
   Genes: LEPBI_I2543 or LEPBI_II0066 or LEPBI_II0067
   KEGG R00243

6. L-Glutamate:NADP+ oxidoreductase (deaminating) (MNXR33333_i), EC 1.4.1.13, 1.4.1.2, 1.4.1.3, 1.4.1.4
   H2O + NADP(+) + L-glutamate <-> H(+) + NH4(+) + 2-oxoglutarate + NADPH  (intracellular)
   Genes: LEPBI_I2543 or LEPBI_II0066 or LEPBI_II0067
   KEGG R00248

Genes: LEPBI_I1756, LEPBI_I1196, LEPBI_I0913, LEPBI_I1418, LEPBI_I2543, LEPBI_II0066, LEPBI_II0067